A KEGG organism pathway
Organism: Clostridium botulinum E3 (Prokaryotes > Bacteria > Clostridia > Clostridium)
Derived from the reference map by orthology, which does not show that the pathway is active here.

Reaction sequence 1
(1) D-Glucose 1-phosphate => dTDP-glucose. dTTP + D-Glucose 1-phosphate <=> Diphosphate + dTDP-glucose (R02328, EC 2.7.7.24). Catalysed by glucose-1-phosphate thymidylyltransferase: rfbA (CLH_3004), rfbA (CLH_3198).
(2) dTDP-glucose => dTDP-4-oxo-6-deoxy-D-glucose. dTDP-glucose <=> dTDP-4-oxo-6-deoxy-D-glucose + H2O (R06513, EC 4.2.1.46). Catalysed by dTDP-glucose 4,6-dehydratase: rfbB_1 (CLH_3002), rfbB_2 (CLH_3195).
(3) dTDP-4-oxo-6-deoxy-D-glucose <=> dTDP-4-dehydro-beta-L-rhamnose (R06514, EC 5.1.3.13). Catalysed by dTDP-4-dehydrorhamnose 3,5-epimerase: rfbC (CLH_3003), rfbC (CLH_3197), rfbC (CLH_3214).
(4) dTDP-4-dehydro-beta-L-rhamnose => dTDP-L-rhamnose. dTDP-L-rhamnose + NADP+ <=> dTDP-4-dehydro-beta-L-rhamnose + NADPH + H+ (R02777, EC 1.1.1.133). Catalysed by dTDP-4-dehydrorhamnose reductase: rfbD (CLH_3000), rfbD (CLH_3196).

Further reactions
  D-Glucose 1-phosphate <=> D-Glucose 6-phosphate (R08639, EC 5.4.2.2). Catalysed by phosphoglucomutase: CLH_2229.
  myo-Inositol => 2,4,6/3,5-Pentahydroxycyclohexanone. myo-Inositol + NAD+ <=> 2,4,6/3,5-Pentahydroxycyclohexanone + NADH + H+ (R01183, EC 1.1.1.18). Catalysed by myo-inositol 2-dehydrogenase / D-chiro-inositol 1-dehydrogenase: CLH_1256.
  D-Glucose => D-Glucose 6-phosphate. ATP + D-Glucose <=> ADP + D-Glucose 6-phosphate (R00299, EC 2.7.1.2). Catalysed by glucokinase: CLH_1551, CLH_3146.

Compounds on the reference map, across all species
D-Glucose; D-Glucose 6-phosphate; D-Glucose 1-phosphate; myo-Inositol; Streptomycin; dTDP-4-dehydro-beta-L-rhamnose; 2,4,6/3,5-Pentahydroxycyclohexanone; dTDP-glucose; Streptidine 6-phosphate; Streptomycin 6-phosphate; 1-Amino-1-deoxy-scyllo-inositol; Dihydrostreptomycin 6-phosphate; 1-Amino-1-deoxy-scyllo-inositol 4-phosphate; 1-Guanidino-1-deoxy-scyllo-inositol 4-phosphate; 1D-1-Guanidino-3-amino-1,3-dideoxy-scyllo-inositol; dTDP-L-rhamnose; dTDP-L-dihydrostreptose; 1D-myo-Inositol 3-phosphate; 1-Guanidino-1-deoxy-scyllo-inositol; 1D-1-Guanidino-1-deoxy-3-dehydro-scyllo-inositol; O-(1->4)-alpha-L-Dihydrostreptosyl-streptidine 6-phosphate; NDP-N-methyl-L-glucosamine; N1-Amidinostreptamine 6-phosphate; dTDP-4-oxo-6-deoxy-D-glucose

Name of this pathway: Streptomycin biosynthesis - Clostridium botulinum E3
KEGG pathway cbt00521
Class: Metabolism > Biosynthesis of other secondary metabolites

Streptomycin is an aminocyclitol-aminoglycoside antibiotic produced by Streptomyces griseus. Streptomycin consists of aminocyclitol (streptidine), 6-deoxyhexose (streptose), and N-methyl-L-glucosamine moieties, which are formed by independent biosynthetic pathways. All of the moieties are derived from D-glucose. The streptidine moiety is synthesized via myo-inositol, which is then oxidized at C-1 and transaminated to give scyllo-inosamine. After phosphorylation, the compound is transamidinated by arginine. The same procedure is repeated at the C-3 position. The streptose moiety is made from D-glucose via a dTDP-glucose pathway. The exact biosynthetic route for the N-methyl-L-glucosamine moiety is unknown, though the biosynthetic gene cluster have been proposed.

Modules complete in this genome
  dTDP-L-Rha biosynthesis, Glc-1P => dTDP-L-Rha (M00793)

Related pathways
  Polyketide sugar unit biosynthesis
